One subsystem of 40324.967 (emmamglass/ProbioticsAndWomensHealth), a genome-scale metabolic model of Stenotrophomonas maltophilia: 3 reactions and 19 genes.
The model file names no subsystems; reactions are grouped by the subsystem or pathway that their identifiers have in BiGG, VMH, KEGG or MetaCyc, so a group may be only a fragment of its pathway.
Identifiers like dwd:DSCW_59070 are KEGG genes, often of other species, which seem to stand in for this genome's matching genes.

1. rxn07573, EC 1.1.1.-
   3-Oxostearoyl-CoA + NADPH + H+ ⇌ 3-Hydroxystearoyl-CoA + NADP  (cytosol)
   Genes: dwd:DSCW_59070 or ppru:FDP22_19815 or smz:SMD_2369 or ccup:BKK81_06380 or psi:S70_01515 or coh:EAV92_18340 or rbar:AWN76_013515 or src:M271_49060 or roo:G5S37_26990 or gma:AciX8_1868 or smz:SMD_0979 or buj:BurJV3_3955 or smz:SMD_1918 or sten:CCR98_15965 or cdq:BOQ54_03570 or mphl:MPHLCCUG_04234 or sml:Smlt4462

2. rxn07725, EC 4.2.1.-
   (6Z,9Z,12Z,15Z,18Z,21Z)-3-Hydroxytetracosahexa-6,9,12,15,18,21- enoyl-CoA ⇌ (2E,6Z,9Z,12Z,15Z,18Z,21Z)-Tetracosahepta-2,6,9,12,15,18,21-enoyl- CoA + H2O  (cytosol)
   Genes: bja:blr2428 or smz:SMD_3133

3. rxn07741, EC 4.2.1.-
   (6Z,9Z,12Z,15Z,18Z)-3-Hydroxytetracosapenta-6,9,12,15,18-enoyl-CoA ⇌ (2E,6Z,9Z,12Z,15Z,18Z)-Tetracosahexa-2,6,9,12,15,18-enoyl-CoA + H2O  (cytosol)
   Genes: bja:blr2428 or smz:SMD_3133

Genes: dwd:DSCW_59070, ppru:FDP22_19815, smz:SMD_2369, ccup:BKK81_06380, psi:S70_01515, coh:EAV92_18340, rbar:AWN76_013515, src:M271_49060, roo:G5S37_26990, gma:AciX8_1868, smz:SMD_0979, buj:BurJV3_3955, smz:SMD_1918, sten:CCR98_15965, cdq:BOQ54_03570, mphl:MPHLCCUG_04234, sml:Smlt4462, bja:blr2428, smz:SMD_3133

Subsystem: Biosynthesis of unsaturated fatty acids